One subsystem of Lactobacillus rhamnosus strain Lrh17 (Tjmoutinho/Lactobacillus), a genome-scale metabolic model of Lacticaseibacillus rhamnosus: 4 reactions and 2 genes.
The model file names no subsystems; reactions are grouped by the subsystem or pathway that their identifiers have in BiGG, VMH, KEGG or MetaCyc, so a group may be only a fragment of its pathway.

1. 5,6,7,8-tetrahydrobiopterin:NAD+ oxidoreductase, EC 1.5.1.34, 1.6.99.7
   NADH + H+ + Dihydrobiopterin ⇌ NAD + Tetrahydrobiopterin  (cytosol)
   Genes: 47715_._165_._peg_._2190

2. 5,6,7,8-tetrahydrobiopterin:NADP+ oxidoreductase, EC 1.5.1.34
   NADPH + H+ + Dihydrobiopterin ⇌ NADP + Tetrahydrobiopterin  (cytosol)
   Genes: 47715_._165_._peg_._2190

3. 7,8-dihydropteroate:L-glutamate ligase (ADP-forming), EC 6.3.2.12, 6.3.2.17
   ATP + L-Glutamate + Dihydropteroate → ADP + Phosphate + H+ + Dihydrofolate  (cytosol)
   Genes: 47715_._165_._peg_._1194 and 47715_._165_._peg_._1194

4. Tetrahydrofolate:L-glutamate gamma-ligase (ADP-forming), EC 6.3.2.17
   ATP + L-Glutamate + Tetrahydrofolate → ADP + Phosphate + H+ + THF-L-glutamate  (cytosol)
   Genes: 47715_._165_._peg_._1194 and 47715_._165_._peg_._1194

Subsystem: Folate biosynthesis